One subsystem of Methanothermobacter_A_sp_ (MetabioinfomicsLab/Sanguineti_2025_code), a genome-scale metabolic model of an organism or community that the file does not name: 3 reactions and 10 genes.

reaction | equation | compartment | EC | gene rule | PMID
ATP phosphohydrolase (protein-secreting) | H2O + ATP -> H+ + ADP + Phosphate | cytosol | 3.6.3.14, 7.1.2.2 | (mca_mca_bin_63425_contig_11079_12117_10873 and (mca_mca_bin_63425_contig_129665_1159_2913 or mca_mca_bin_63425_contig_13779_2302_1274 or mca_mca_bin_63425_contig_162267_1806_775 or mca_mca_bin_63425_contig_34758_251_1981 or mca_mca_bin_63425_contig_58093_456_3149) and mca_mca_bin_63425_contig_70376_1822_95) or mca_mca_bin_63425_contig_119385_955_233 or mca_mca_bin_63425_contig_120762_233_1426 or mca_mca_bin_63425_contig_58574_409_1524 | -
F(1)-ATPase | ADP [cytosol] + Phosphate [cytosol] + 4 H+ [extracellular space] -> 3 H+ [cytosol] + H2O [cytosol] + ATP [cytosol] | several | 3.6.3.14, 7.1.2.2 | mca_mca_bin_63425_contig_11079_12117_10873 and mca_mca_bin_63425_contig_70376_1822_95 | -
ATP synthase (three protons for one ATP) | 2 H+ [cytosol] + H2O [cytosol] + ATP [cytosol] -> ADP [cytosol] + Phosphate [cytosol] + 3 H+ [extracellular space] | several | 3.6.3.14, 7.1.2.2 | mca_mca_bin_63425_contig_11079_12117_10873 and mca_mca_bin_63425_contig_70376_1822_95 | -

Subsystem: map00195